Reactions with no subsystem in Francisella tularensis subsp. tularensis SCHU S4 (part 1 of 2)
Subsystem of Francisella tularensis subsp. tularensis Schu 4 (ModelSEED/ProjectNotebooks), a genome-scale metabolic model of Francisella tularensis subsp. tularensis SCHU S4. It holds 259 reactions and 177 genes.

1. L-Serine hydro-lyase (adding homocysteine), EC 4.2.1.22
   Homocysteine + L-Serine <=> Cystathionine + H2O  (cytosol)
   Genes: peg_1419

2. Glycerophosphodiester phosphodiesterase (Glycerophosphoglycerol), EC 3.1.4.46
   H2O + Glycerophosphoglycerol <=> Glycerol-3-phosphate + Glycerol  (cytosol)
   Genes: peg_794 or peg_1214

3. Phosphatidylglycerol synthase (n-C16:1), EC 2.7.8.5
   CDP-1,2-dihexadec-9-enoylglycerol + Glycerol-3-phosphate <=> CMP + Phosphatidylglycerophosphate dihexadec-9-enoyl  (cytosol)
   Genes: peg_755

4. Phosphatidylglycerol synthase (n-C16:0), EC 2.7.8.5
   Glycerol-3-phosphate + CDP-1,2-dihexadecanoylglycerol <=> Phosphatidylglycerophosphate dihexadecanoyl + CMP  (cytosol)
   Genes: peg_755

5. Phosphatidylglycerol synthase (n-C18:1), EC 2.7.8.5
   Glycerol-3-phosphate + CDP-1,2-dioctadec-11-enoylglycerol <=> Phosphatidylglycerophosphate dioctadec-11-enoyl + CMP  (cytosol)
   Genes: peg_755

6. Phosphatidylglycerol synthase (n-C18:0), EC 2.7.8.5
   Glycerol-3-phosphate + CDP-1,2-dioctadecanoylglycerol <=> Phosphatidylglycerophosphate dioctadecanoyl + CMP  (cytosol)
   Genes: peg_755

7. phosphatidylglycerol phosphate phosphatase (n-C18:0), EC 3.1.3.27
   Phosphatidylglycerophosphate dioctadecanoyl + H2O => Phosphate + H+ + Phosphatidylglycerol dioctadecanoyl  (cytosol)
   Genes: GAP

8. stearoyl-cardiolipin synthase
   2 Phosphatidylglycerol dioctadecanoyl <=> Stearoylcardiolipin (B. subtilis) + Glycerol  (cytosol)
   Genes: peg_1068

9. isohexadecanoyl-cardiolipin synthase
   2 Diisohexadecanoylphosphatidylglycerol <=> Isohexadecanoylcardiolipin (B. subtilis) + Glycerol  (cytosol)
   Genes: peg_1068

10. anteisopentadecanoyl-cardiolipin synthase
   2 Dianteisopentadecanoylphosphatidylglycerol <=> Anteisopentadecanoylcardiolipin (B. subtilis) + Glycerol  (cytosol)
   Genes: peg_1068

11. isopentadecanoyl-cardiolipin synthase
   2 Diisopentadecanoylphosphatidylglycerol <=> Glycerol + Isopentadecanoylcardiolipin (B. subtilis)  (cytosol)
   Genes: peg_1068

12. myristoyl-cardiolipin synthase
   2 Phosphatidylglycerol ditetradecanoyl <=> Glycerol + Myristoylcardiolipin (B. subtilis)  (cytosol)
   Genes: peg_1068

13. palmitoyl-cardiolipin synthase
   2 Phosphatidylglycerol dihexadecanoyl <=> Glycerol + Palmitoylcardiolipin (B. subtilis)  (cytosol)
   Genes: peg_1068

14. isotetradecanoyl-cardiolipin synthase
   2 Diisotetradecanoylphosphatidylglycerol <=> Glycerol + Isotetradecanoylcardiolipin (B. subtilis)  (cytosol)
   Genes: peg_1068

15. anteisoheptadecanoyl-cardiolipin synthase
   2 Dianteisoheptadecanoylphosphatidylglycerol <=> Anteisoheptadecanoylcardiolipin (B. subtilis) + Glycerol  (cytosol)
   Genes: peg_1068

16. isoheptadecanoyl-cardiolipin synthase
   2 Diisoheptadecanoylphosphatidylglycerol <=> Glycerol + Isoheptadecanoylcardiolipin (B. subtilis)  (cytosol)
   Genes: peg_1068

17. Biomass
   7.18236e-06 ACP + 4.17606e-06 Heme + 5.78804e-06 Tetrahydrofolate + 3.46033e-06 NADP + 1.49844e-05 core oligosaccharide lipid A + 4.57875e-05 Fe2+ + 7.08316e-06 GMP + 8.37942e-06 GSH + 6.76407e-05 Bactoprenyl diphosphate + 0.000106838 Mg + 1.15902e-05 Dianteisoheptadecanoylphosphatidylethanolamine + 1.11259e-05 Dianteisoheptadecanoylphosphatidylglycerol + 3.53182e-06 Ubiquinone-8 + 5.69995e-06 Stearoylcardiolipin (B. subtilis) + 4.07e-05 Cu2+ + 1.11259e-05 Diisoheptadecanoylphosphatidylglycerol + 1.45688e-05 PPi + 0.05 mRNA + 3.94477e-05 Zn2+ + 5.61073e-06 5-Methyltetrahydrofolate + 3.87327e-06 NAD + 6.57462e-05 K+ + 6.41026e-05 Ca2+ + 4.57875e-05 fe3 + 2.67094e-05 Sulfate + 1.7325e-05 Spermidine + 0.025 DNA + 2.849e-05 Putrescine + 4.93097e-06 GTP + 40 H2O + 1.04232e-05 Pyridoxal phosphate + 5.92698e-06 Isoheptadecanoylcardiolipin (B. subtilis) + 3.15338e-05 Peptidoglycan polymer (n subunits) + 3.27472e-06 FAD + 1.11557e-05 phosphatidylethanolamine dioctadecanoyl + 5.34188e-06 CTP + 6.81942e-06 Riboflavin + 4.34594e-05 Co2+ + 7.4107e-06 AMP + 6.42632e-06 S-Adenosyl-L-methionine + 1.0725e-05 Phosphatidylglycerol dioctadecanoyl + 5.81429e-06 GDP + 7.96305e-06 CMP + 1.15902e-05 Diisoheptadecanoylphosphatidylethanolamine + 6.39427e-06 CDP + 0.5 Protein + 4.662e-05 Mn2+ + 40 ATP + 5.92698e-06 Anteisoheptadecanoylcardiolipin (B. subtilis) + 3.35616e-06 CoA + 7.32601e-05 Cl- + 5.44395e-06 10-Formyltetrahydrofolate => Biomass + 40 Phosphate + 40 H+ + 7.18236e-06 apo-ACP + 3.15338e-05 Peptidoglycan polymer (n-1 subunits) + 40 ADP  (cytosol)
   Genes: BOF

18. Peptidoglycan subunit synthesis
   Undecaprenyl-diphospho-N-acetylmuramoyl--N-acetylglucosamine-L-ala-D-glu-meso-2-6-diaminopimeloyl-D-ala-D-ala + Peptidoglycan polymer (n-1 subunits) <=> Bactoprenyl diphosphate + Peptidoglycan polymer (n subunits)  (cytosol)
   Genes: INITIAL

19. Phosphatidylglycerol synthase (n-C14:0), EC 2.7.8.5
   Glycerol-3-phosphate + CDP-1,2-ditetradecanoylglycerol <=> Phosphatidylglycerophosphate ditetradecanoyl + CMP  (cytosol)
   Genes: peg_755

20. Phosphatidylglycerol synthase (n-C12:0), EC 2.7.8.5
   Glycerol-3-phosphate + CDP-1,2-didodecanoylglycerol <=> CMP + Phosphatidylglycerophosphate didodecanoyl  (cytosol)
   Genes: peg_755

21. Phosphatidylglycerol synthase (n-C14:1), EC 2.7.8.5
   Glycerol-3-phosphate + CDP-1,2-ditetradec-7-enoylglycerol <=> Phosphatidylglycerophosphate ditetradec-7-enoyl + CMP  (cytosol)
   Genes: peg_755

22. glycerol-3-phosphate acyltransferase (C18:0), EC 2.3.1.15
   Glycerol-3-phosphate + Octadecanoyl-ACP => ACP + 1-octadecanoyl-sn-glycerol 3-phosphate  (cytosol)
   Genes: peg_1155 and peg_1206

23. 2-methylbutanoyl-CoA:[acyl-carrier-protein] transferase, EC 2.3.1.0
   ACP + 2-Methylbutyryl-CoA <=> CoA + 2-methylbutyryl-ACP  (cytosol)
   Genes: peg_1157

24. 4-methyl-3-oxo-hexanoyl-ACP:malonyl-[acyl-carrier-protein] C-acyltransferase (decarboxylating), EC 2.3.1.0
   H+ + 2-methylbutyryl-ACP + Malonyl-acyl-carrierprotein- => CO2 + ACP + 4-methyl-3-oxo-hexanoyl-ACP  (cytosol)
   Genes: peg_1187 and peg_1156

25. 3-methylbutanoyl-CoA:[acyl-carrier-protein] transferase, EC 2.3.1.0
   ACP + Isovaleryl-CoA <=> CoA + isovaleryl-ACP  (cytosol)
   Genes: peg_1157

26. 3-methylbutanoyl-ACP:malonyl-[acyl-carrier-protein] C-acyltransferase (decarboxylating), EC 2.3.1.0
   H+ + Malonyl-acyl-carrierprotein- + isovaleryl-ACP => CO2 + ACP + 5-methyl-3-oxo-hexanoyl-ACP  (cytosol)
   Genes: peg_1187 and peg_1156

27. 14-methyl-hexa-decanoyl-ACP:[acyl-carrier-protein] transferase, EC 2.3.1.0
   CoA + 14-methyl-hexa-decanoyl-ACP <=> fa12coa + ACP  (cytosol)
   Genes: peg_1157

28. anteisoheptadecanoyl-1-acylglycerol-3-phosphate O-acyltransferase, EC 2.3.1.51
   fa12coa + 1-anteisoheptadecanoyl-sn-glycerol 3-phosphate => 1,2-dianteisoheptadecanoyl-sn-glycerol 3-phosphate + CoA  (cytosol)
   Genes: INITIAL

29. anteisoheptadecanoyl-phosphatidate cytidylyltransferase, EC 2.7.7.41
   CTP + 1,2-dianteisoheptadecanoyl-sn-glycerol 3-phosphate <=> CDP-1,2-dianteisoheptadecanoylglycerol + PPi  (cytosol)
   Genes: peg_753

30. anteisoheptadecanoyl-CDPdiacylglycerol-serine O-phosphatidyltransferase, EC 2.7.8.8
   CDP-1,2-dianteisoheptadecanoylglycerol + L-Serine => H+ + CMP + Dianteisoheptadecanoylphosphatidylserine  (cytosol)
   Genes: peg_351

31. anteisoheptadecanoyl-phosphatidylserine decarboxylase, EC 4.1.1.65
   2 H+ + Dianteisoheptadecanoylphosphatidylserine <=> CO2 + Dianteisoheptadecanoylphosphatidylethanolamine  (cytosol)
   Genes: peg_931

32. anteisoheptadecanoyl-CDPdiacylglycerol:sn-glycerol-3-phosphate 3-phosphatidyltransferase, EC 2.7.8.5
   Glycerol-3-phosphate + CDP-1,2-dianteisoheptadecanoylglycerol <=> Dianteisoheptadecanoylphosphatidylglycerophosphate + CMP  (cytosol)
   Genes: peg_755

33. anteisoheptadecanoyl-Phosphatidylglycerophosphate phosphohydrolase, EC 3.1.3.27
   H2O + Dianteisoheptadecanoylphosphatidylglycerophosphate => Phosphate + H+ + Dianteisoheptadecanoylphosphatidylglycerol  (cytosol)
   Genes: INITIAL

34. anteisoheptadecanoyl-glycerol-3-phosphate O-acyltransferase, EC 2.3.1.15
   fa12coa + Glycerol-3-phosphate => CoA + 1-anteisoheptadecanoyl-sn-glycerol 3-phosphate  (cytosol)
   Genes: peg_1155 and peg_1206

35. 13-methyl-tetra-decanoyl-ACP:[acyl-carrier-protein] transferase, EC 2.3.1.0
   13-methyl-tetra-decanoyl-ACP + CoA <=> ACP + fa3coa  (cytosol)
   Genes: peg_1157

36. isopentadecanoyl-glycerol-3-phosphate O-acyltransferase, EC 2.3.1.15
   Glycerol-3-phosphate + fa3coa => 1-isopentadecanoyl-sn-glycerol 3-phosphate + CoA  (cytosol)
   Genes: peg_1155 and peg_1206

37. 15-methyl-hexa-decanoyl-ACP:[acyl-carrier-protein] transferase, EC 2.3.1.0
   CoA + 15-methyl-hexa-decanoyl-ACP <=> ACP + fa11coa  (cytosol)
   Genes: peg_1157

38. isoheptadecanoyl-1-acylglycerol-3-phosphate O-acyltransferase, EC 2.3.1.51
   1-isoheptadecanoyl-sn-glycerol 3-phosphate + fa11coa => CoA + 1,2-diisoheptadecanoyl-sn-glycerol 3-phosphate  (cytosol)
   Genes: INITIAL

39. isoheptadecanoyl-phosphatidate cytidylyltransferase, EC 2.7.7.41
   CTP + 1,2-diisoheptadecanoyl-sn-glycerol 3-phosphate <=> PPi + CDP-1,2-diisoheptadecanoylglycerol  (cytosol)
   Genes: peg_753

40. isoheptadecanoyl-CDPdiacylglycerol-serine O-phosphatidyltransferase, EC 2.7.8.8
   L-Serine + CDP-1,2-diisoheptadecanoylglycerol => Diisoheptadecanoylphosphatidylserine + H+ + CMP  (cytosol)
   Genes: peg_351

41. isoheptadecanoyl-phosphatidylserine decarboxylase, EC 4.1.1.65
   Diisoheptadecanoylphosphatidylserine + 2 H+ <=> CO2 + Diisoheptadecanoylphosphatidylethanolamine  (cytosol)
   Genes: peg_931

42. isoheptadecanoyl-CDPdiacylglycerol:sn-glycerol-3-phosphate 3-phosphatidyltransferase, EC 2.7.8.5
   Glycerol-3-phosphate + CDP-1,2-diisoheptadecanoylglycerol <=> Diisoheptadecanoylphosphatidylglycerophosphate + CMP  (cytosol)
   Genes: peg_755

43. isoheptadecanoyl-Phosphatidylglycerophosphate phosphohydrolase, EC 3.1.3.27
   H2O + Diisoheptadecanoylphosphatidylglycerophosphate => Phosphate + H+ + Diisoheptadecanoylphosphatidylglycerol  (cytosol)
   Genes: INITIAL

44. isoheptadecanoyl-glycerol-3-phosphate O-acyltransferase, EC 2.3.1.15
   Glycerol-3-phosphate + fa11coa => CoA + 1-isoheptadecanoyl-sn-glycerol 3-phosphate  (cytosol)
   Genes: peg_1155 and peg_1206

45. 12-methyl-tridecanoyl-ACP:[acyl-carrier-protein] transferase, EC 2.3.1.0
   CoA + 12-methyl-tridecanoyl-ACP <=> ACP + fa1coa  (cytosol)
   Genes: peg_1157

46. isotetradecanoyl-glycerol-3-phosphate O-acyltransferase, EC 2.3.1.15
   Glycerol-3-phosphate + fa1coa => CoA + 1-isotetradecanoyl-sn-glycerol 3-phosphate  (cytosol)
   Genes: peg_1155 and peg_1206

47. 12-methyl-tetra-decanoyl-ACP:[acyl-carrier-protein] transferase, EC 2.3.1.0
   CoA + 12-methyl-tetra-decanoyl-ACP <=> ACP + fa4coa  (cytosol)
   Genes: peg_1157

48. anteisopentadecanoyl-glycerol-3-phosphate O-acyltransferase, EC 2.3.1.15
   Glycerol-3-phosphate + fa4coa => CoA + 1-anteisopentadecanoyl-sn-glycerol 3-phosphate  (cytosol)
   Genes: peg_1155 and peg_1206

49. 14-methyl-pentadecanoyl-ACP:[acyl-carrier-protein] transferase, EC 2.3.1.0
   CoA + 14-methyl-pentadecanoyl-ACP <=> ACP + fa6coa  (cytosol)
   Genes: peg_1157

50. isohexadecanoyl-glycerol-3-phosphate O-acyltransferase, EC 2.3.1.15
   Glycerol-3-phosphate + fa6coa => CoA + 1-isohexadecanoyl-sn-glycerol 3-phosphate  (cytosol)
   Genes: peg_1155 and peg_1206

51. tetradecanoyl-ACP:[acyl-carrier-protein] transferase
   CoA + Myristoyl-ACP <=> ACP + Myristoyl-CoA  (cytosol)
   Genes: peg_1157

52. myristoyl-glycerol-3-phosphate O-acyltransferase, EC 2.3.1.15
   Glycerol-3-phosphate + Myristoyl-CoA => CoA + 1-tetradecanoyl-sn-glycerol 3-phosphate  (cytosol)
   Genes: peg_1155 and peg_1206

53. stearyl-ACP:[acyl-carrier-protein] transferase, EC 2.3.1.3
   CoA + Octodecanoyl-ACP <=> ACP + strcoa  (cytosol)
   Genes: peg_1157

54. stearoyl-1-acylglycerol-3-phosphate O-acyltransferase, EC 2.3.1.51
   1-octadecanoyl-sn-glycerol 3-phosphate + strcoa => 1,2-dioctadecanoyl-sn-glycerol 3-phosphate + CoA  (cytosol)
   Genes: GAP

55. CDP-diacylglycerol synthetase (n-C18:0), EC 2.7.7.41
   CTP + 1,2-dioctadecanoyl-sn-glycerol 3-phosphate <=> PPi + CDP-1,2-dioctadecanoylglycerol  (cytosol)
   Genes: peg_753

56. Phosphatidylserine syntase (n-C18:0), EC 2.7.8.8
   L-Serine + CDP-1,2-dioctadecanoylglycerol => H+ + phosphatidylserine dioctadecanoyl + CMP  (cytosol)
   Genes: peg_351

57. Phosphatidylserine decarboxylase (n-C18:0), EC 4.1.1.65
   2 H+ + phosphatidylserine dioctadecanoyl <=> CO2 + phosphatidylethanolamine dioctadecanoyl  (cytosol)
   Genes: peg_931

58. 2-methylpropionyl-CoA:[acyl-carrier-protein] transferase, EC 2.3.1.0
   ACP + Isobutyryl-CoA <=> CoA + isobutyryl-ACP  (cytosol)
   Genes: peg_1157

59. 2-methylpropionyl-ACP:malonyl-[acyl-carrier-protein] C-acyltransferase (decarboxylating), EC 2.3.1.0
   H+ + Malonyl-acyl-carrierprotein- + isobutyryl-ACP => CO2 + ACP + 4-methyl-3-oxo-pentanoyl-ACP  (cytosol)
   Genes: peg_1187 and peg_1156

60. 4-methyl-3-oxo-pentanoyl-ACP:NADP+ oxidoreductase, EC 1.1.1.0
   H+ + NADPH + 4-methyl-3-oxo-pentanoyl-ACP <=> 4-methyl-3-hydroxy-pentanoyl-ACP + NADP  (cytosol)
   Genes: peg_1259

61. 4-methyl-3-hydroxy-pentanoyl-ACP hydro-lyase, EC 4.2.1.0
   4-methyl-3-hydroxy-pentanoyl-ACP <=> H2O + 4-methyl-trans-pent-2-enoyl-ACP  (cytosol)
   Genes: peg_1202

62. 4-methyl-trans-pent-2-enoyl-ACP:NAD+ oxidoreductase (A-specific), EC 1.3.1.0
   H+ + 4-methyl-trans-pent-2-enoyl-ACP + NADH => 4-methyl-pentanoyl-ACP + NAD  (cytosol)
   Genes: peg_552

63. 4-methyl-pentanoyl-ACP:malonyl-[acyl-carrier-protein] C-acyltransferase (decarboxylating), EC 2.3.1.0
   H+ + Malonyl-acyl-carrierprotein- + 4-methyl-pentanoyl-ACP => CO2 + ACP + 6-methyl-3-oxo-heptanoyl-ACP  (cytosol)
   Genes: peg_1187 and peg_1156

64. 6-methyl-3-oxo-heptanoyl-ACP:NADP+ oxidoreductase, EC 1.1.1.0
   H+ + NADPH + 6-methyl-3-oxo-heptanoyl-ACP <=> 6-methyl-3-hydroxy-heptanoyl-ACP + NADP  (cytosol)
   Genes: peg_1259

65. 6-methyl-3-hydroxy-heptanoyl-ACP hydro-lyase, EC 4.2.1.0
   6-methyl-3-hydroxy-heptanoyl-ACP <=> H2O + 6-methyl-trans-hept-2-enoyl-ACP  (cytosol)
   Genes: peg_1202

66. 6-methyl-trans-hept-2-enoyl-ACP:NAD+ oxidoreductase (A-specific), EC 1.3.1.0
   H+ + NADH + 6-methyl-trans-hept-2-enoyl-ACP => NAD + 6-methyl-heptanoyl-ACP  (cytosol)
   Genes: peg_552

67. 6-methyl-heptanoyl-ACP:malonyl-[acyl-carrier-protein] C-acyltransferase (decarboxylating), EC 2.3.1.0
   H+ + Malonyl-acyl-carrierprotein- + 6-methyl-heptanoyl-ACP => CO2 + ACP + 8-methyl-3-oxo-nonanoyl-ACP  (cytosol)
   Genes: peg_1187 and peg_1156

68. 8-methyl-3-oxo-nonanoyl-ACP:NADP+ oxidoreductase, EC 1.1.1.0
   H+ + 8-methyl-3-oxo-nonanoyl-ACP + NADPH <=> 8-methyl-3-hydroxy-nonanoyl-ACP + NADP  (cytosol)
   Genes: peg_1259

69. 8-methyl-3-hydroxy-nonanoyl-ACP hydro-lyase, EC 4.2.1.0
   8-methyl-3-hydroxy-nonanoyl-ACP <=> H2O + 8-methyl-trans-non-2-enoyl-ACP  (cytosol)
   Genes: peg_1202

70. 8-methyl-trans-non-2-enoyl-ACP:NAD+ oxidoreductase (A-specific), EC 1.3.1.0
   H+ + NADH + 8-methyl-trans-non-2-enoyl-ACP => 8-methyl-nonanoyl-ACP + NAD  (cytosol)
   Genes: peg_552

71. 8-methyl-nonanoyl-ACP:malonyl-[acyl-carrier-protein] C-acyltransferase (decarboxylating), EC 2.3.1.0
   H+ + Malonyl-acyl-carrierprotein- + 8-methyl-nonanoyl-ACP => CO2 + ACP + 10-methyl-3-oxo-undecanoyl-ACP  (cytosol)
   Genes: peg_1187 and peg_1156

72. 10-methyl-3-oxo-undecanoyl-ACP:NADP+ oxidoreductase, EC 1.1.1.0
   H+ + NADPH + 10-methyl-3-oxo-undecanoyl-ACP <=> NADP + 10-methyl-3-hydroxy-undecanoyl-ACP  (cytosol)
   Genes: peg_1259

73. 10-methyl-3-hydroxy-undecanoyl-ACP hydro-lyase, EC 4.2.1.0
   10-methyl-3-hydroxy-undecanoyl-ACP <=> H2O + 10-methyl-trans-undec-2-enoyl-ACP  (cytosol)
   Genes: peg_1202

74. 10-methyl-trans-undec-2-enoyl-ACP:NAD+ oxidoreductase (A-specific), EC 1.3.1.0
   H+ + NADH + 10-methyl-trans-undec-2-enoyl-ACP => 10-methyl-undecanoyl-ACP + NAD  (cytosol)
   Genes: peg_552

75. 10-methyl-undecanoyl-ACP:malonyl-[acyl-carrier-protein] C-acyltransferase (decarboxylating), EC 2.3.1.0
   H+ + 10-methyl-undecanoyl-ACP + Malonyl-acyl-carrierprotein- => CO2 + ACP + 12-methyl-3-oxo-tridecanoyl-ACP  (cytosol)
   Genes: peg_1187 and peg_1156

76. 12-methyl-3-oxo-tridecanoyl-ACP:NADP+ oxidoreductase, EC 1.1.1.0
   H+ + 12-methyl-3-oxo-tridecanoyl-ACP + NADPH <=> 12-methyl-3-hydroxy-tridecanoyl-ACP + NADP  (cytosol)
   Genes: peg_1259

77. 12-methyl-3-hydroxy-tridecanoyl-ACP hydro-lyase, EC 4.2.1.0
   12-methyl-3-hydroxy-tridecanoyl-ACP <=> 12-methyl-trans-tridec-2-enoyl-ACP + H2O  (cytosol)
   Genes: peg_1202

78. 12-methyl-trans-tridec-2-enoyl-ACP:NAD+ oxidoreductase (A-specific), EC 1.3.1.0
   12-methyl-trans-tridec-2-enoyl-ACP + H+ + NADH => 12-methyl-tridecanoyl-ACP + NAD  (cytosol)
   Genes: peg_552

79. 12-methyl-tridecanoyl-ACP:malonyl-[acyl-carrier-protein] C-acyltransferase (decarboxylating), EC 2.3.1.0
   H+ + Malonyl-acyl-carrierprotein- + 12-methyl-tridecanoyl-ACP => CO2 + ACP + 14-methyl-3-oxo-pentadecanoyl-ACP  (cytosol)
   Genes: peg_1187 and peg_1156

80. 14-methyl-3-oxo-pentadecanoyl-ACP:NADP+ oxidoreductase, EC 1.1.1.0
   H+ + 14-methyl-3-oxo-pentadecanoyl-ACP + NADPH <=> NADP + 14-methyl-3-hydroxy-pentadecanoyl-ACP  (cytosol)
   Genes: peg_1259

81. 14-methyl-3-hydroxy-pentadecanoyl-ACP hydro-lyase, EC 4.2.1.0
   14-methyl-3-hydroxy-pentadecanoyl-ACP <=> 14-methyl-trans-pentadec-2-enoyl-ACP + H2O  (cytosol)
   Genes: peg_1202

82. 14-methyl-trans-pentadec-2-enoyl-ACP:NAD+ oxidoreductase (A-specific), EC 1.3.1.0
   14-methyl-trans-pentadec-2-enoyl-ACP + H+ + NADH => NAD + 14-methyl-pentadecanoyl-ACP  (cytosol)
   Genes: peg_552

83. 5-methyl-3-oxo-hexanoyl-ACP:NADP+ oxidoreductase, EC 1.1.1.0
   H+ + NADPH + 5-methyl-3-oxo-hexanoyl-ACP <=> 5-methyl-3-hydroxy-hexanoyl-ACP + NADP  (cytosol)
   Genes: peg_1259

84. 5-methyl-3-hydroxy-hexanoyl-ACP hydro-lyase, EC 4.2.1.0
   5-methyl-3-hydroxy-hexanoyl-ACP <=> H2O + 5-methyl-trans-hex-2-enoyl-ACP  (cytosol)
   Genes: peg_1202

85. 5-methyl-trans-hex-2-enoyl-ACP:NAD+ oxidoreductase (A-specific), EC 1.3.1.0
   H+ + 5-methyl-trans-hex-2-enoyl-ACP + NADH => NAD + 5-methyl-hexanoyl-ACP  (cytosol)
   Genes: peg_552

86. 5-methyl-hexanoyl-ACP:malonyl-[acyl-carrier-protein] C-acyltransferase (decarboxylating), EC 2.3.1.0
   H+ + Malonyl-acyl-carrierprotein- + 5-methyl-hexanoyl-ACP => CO2 + ACP + 7-methyl-3-oxo-octanoyl-ACP  (cytosol)
   Genes: peg_1187 and peg_1156

87. 7-methyl-3-oxo-octanoyl-ACP:NADP+ oxidoreductase, EC 1.1.1.0
   H+ + NADPH + 7-methyl-3-oxo-octanoyl-ACP <=> 7-methyl-3-hydroxy-octanoyl-ACP + NADP  (cytosol)
   Genes: peg_1259

88. 7-methyl-3-hydroxy-octanoyl-ACP hydro-lyase, EC 4.2.1.0
   7-methyl-3-hydroxy-octanoyl-ACP <=> H2O + 7-methyl-trans-oct-2-enoyl-ACP  (cytosol)
   Genes: peg_1202

89. 7-methyl-trans-oct-2-enoyl-ACP:NAD+ oxidoreductase (A-specific), EC 1.3.1.0
   H+ + NADH + 7-methyl-trans-oct-2-enoyl-ACP => 7-methyl-octanoyl-ACP + NAD  (cytosol)
   Genes: peg_552

90. 7-methyl-octanoyl-ACP:malonyl-[acyl-carrier-protein] C-acyltransferase (decarboxylating), EC 2.3.1.0
   H+ + Malonyl-acyl-carrierprotein- + 7-methyl-octanoyl-ACP => CO2 + ACP + 9-methyl-3-oxo-decanoyl-ACP  (cytosol)
   Genes: peg_1187 and peg_1156

91. 9-methyl-3-oxo-decanoyl-ACP:NADP+ oxidoreductase, EC 1.1.1.0
   H+ + NADPH + 9-methyl-3-oxo-decanoyl-ACP <=> 9-methyl-3-hydroxy-decanoyl-ACP + NADP  (cytosol)
   Genes: peg_1259

92. 9-methyl-3-hydroxy-decanoyl-ACP hydro-lyase, EC 4.2.1.0
   9-methyl-3-hydroxy-decanoyl-ACP <=> 9-methyl-trans-dec-2-enoyl-ACP + H2O  (cytosol)
   Genes: peg_1202

93. 9-methyl-trans-dec-2-enoyl-ACP:NAD+ oxidoreductase (A-specific), EC 1.3.1.0
   9-methyl-trans-dec-2-enoyl-ACP + H+ + NADH => 9-methyl-decanoyl-ACP + NAD  (cytosol)
   Genes: peg_552

94. 9-methyl-decanoyl-ACP:malonyl-[acyl-carrier-protein] C-acyltransferase (decarboxylating), EC 2.3.1.0
   H+ + Malonyl-acyl-carrierprotein- + 9-methyl-decanoyl-ACP => CO2 + ACP + 11-methyl-3-oxo-dodecanoyl-ACP  (cytosol)
   Genes: peg_1187 and peg_1156

95. 11-methyl-3-oxo-dodecanoyl-ACP:NADP+ oxidoreductase, EC 1.1.1.0
   11-methyl-3-oxo-dodecanoyl-ACP + H+ + NADPH <=> 11-methyl-3-hydroxy-dodecanoyl-ACP + NADP  (cytosol)
   Genes: peg_1259

96. 11-methyl-3-hydroxy-dodecanoyl-ACP hydro-lyase, EC 4.2.1.0
   11-methyl-3-hydroxy-dodecanoyl-ACP <=> H2O + 11-methyl-trans-dodec-2-enoyl-ACP  (cytosol)
   Genes: peg_1202

97. 11-methyl-trans-dodec-2-enoyl-ACP:NAD+ oxidoreductase (A-specific), EC 1.3.1.0
   H+ + NADH + 11-methyl-trans-dodec-2-enoyl-ACP => 11-methyl-dodecanoyl-ACP + NAD  (cytosol)
   Genes: peg_552

98. 11-methyl-dodecanoyl-ACP:malonyl-[acyl-carrier-protein] C-acyltransferase (decarboxylating), EC 2.3.1.0
   H+ + Malonyl-acyl-carrierprotein- + 11-methyl-dodecanoyl-ACP => CO2 + ACP + 13-methyl-3-oxo-tetra-decanoyl-ACP  (cytosol)
   Genes: peg_1187 and peg_1156

99. 13-methyl-3-oxo-tetra-decanoyl-ACP:NADP+ oxidoreductase, EC 1.1.1.0
   H+ + 13-methyl-3-oxo-tetra-decanoyl-ACP + NADPH <=> 13-methyl-3-hydroxy-tetra-decanoyl-ACP + NADP  (cytosol)
   Genes: peg_1259

100. 13-methyl-3-hydroxy-tetra-decanoyl-ACP hydro-lyase, EC 4.2.1.0
   13-methyl-3-hydroxy-tetra-decanoyl-ACP <=> H2O + 13-methyl-trans-tetra-dec-2-enoyl-ACP  (cytosol)
   Genes: peg_1202

101. 13-methyl-trans-tetra-dec-2-enoyl-ACP:NAD+ oxidoreductase (A-specific), EC 1.3.1.0
   H+ + NADH + 13-methyl-trans-tetra-dec-2-enoyl-ACP => 13-methyl-tetra-decanoyl-ACP + NAD  (cytosol)
   Genes: peg_552

102. 13-methyl-tetra-decanoyl-ACP:malonyl-[acyl-carrier-protein] C-acyltransferase (decarboxylating), EC 2.3.1.0
   H+ + 13-methyl-tetra-decanoyl-ACP + Malonyl-acyl-carrierprotein- => CO2 + ACP + 15-methyl-3-oxo-hexa-decanoyl-ACP  (cytosol)
   Genes: peg_1187 and peg_1156

103. 15-methyl-3-oxo-hexa-decanoyl-ACP:NADP+ oxidoreductase, EC 1.1.1.0
   H+ + NADPH + 15-methyl-3-oxo-hexa-decanoyl-ACP <=> 15-methyl-3-hydroxy-hexa-decanoyl-ACP + NADP  (cytosol)
   Genes: peg_1259

104. 15-methyl-3-hydroxy-hexa-decanoyl-ACP hydro-lyase, EC 4.2.1.0
   15-methyl-3-hydroxy-hexa-decanoyl-ACP <=> H2O + 15-methyl-trans-hexa-dec-2-enoyl-ACP  (cytosol)
   Genes: peg_1202

105. 15-methyl-trans-hexa-dec-2-enoyl-ACP:NAD+ oxidoreductase (A-specific), EC 1.3.1.0
   H+ + 15-methyl-trans-hexa-dec-2-enoyl-ACP + NADH => 15-methyl-hexa-decanoyl-ACP + NAD  (cytosol)
   Genes: peg_552

106. 4-methyl-3-oxo-hexanoyl-ACP:NADP+ oxidoreductase, EC 1.1.1.0
   H+ + NADPH + 4-methyl-3-oxo-hexanoyl-ACP <=> NADP + 4-methyl-3-hydroxy-hexanoyl-ACP  (cytosol)
   Genes: peg_1259

107. 4-methyl-3-hydroxy-hexanoyl-ACP hydro-lyase, EC 4.2.1.0
   4-methyl-3-hydroxy-hexanoyl-ACP <=> H2O + 4-methyl-trans-hex-2-enoyl-ACP  (cytosol)
   Genes: peg_1202

108. 4-methyl-trans-hex-2-enoyl-ACP:NAD+ oxidoreductase (A-specific), EC 1.3.1.0
   H+ + NADH + 4-methyl-trans-hex-2-enoyl-ACP => NAD + 4-methyl-hexanoyl-ACP  (cytosol)
   Genes: peg_552

109. 4-methyl-hexanoyl-ACP:malonyl-[acyl-carrier-protein] C-acyltransferase (decarboxylating), EC 2.3.1.0
   H+ + Malonyl-acyl-carrierprotein- + 4-methyl-hexanoyl-ACP => CO2 + ACP + 6-methyl-3-oxo-octanoyl-ACP  (cytosol)
   Genes: peg_1187 and peg_1156

110. 6-methyl-3-oxo-octanoyl-ACP:NADP+ oxidoreductase, EC 1.1.1.0
   H+ + NADPH + 6-methyl-3-oxo-octanoyl-ACP <=> NADP + 6-methyl-3-hydroxy-octanoyl-ACP  (cytosol)
   Genes: peg_1259

111. 6-methyl-3-hydroxy-octanoyl-ACP hydro-lyase, EC 4.2.1.0
   6-methyl-3-hydroxy-octanoyl-ACP <=> H2O + 6-methyl-trans-oct-2-enoyl-ACP  (cytosol)
   Genes: peg_1202

112. 6-methyl-trans-oct-2-enoyl-ACP:NAD+ oxidoreductase (A-specific), EC 1.3.1.0
   H+ + NADH + 6-methyl-trans-oct-2-enoyl-ACP => 6-methyl-octanoyl-ACP + NAD  (cytosol)
   Genes: peg_552

113. 6-methyl-octanoyl-ACP:malonyl-[acyl-carrier-protein] C-acyltransferase (decarboxylating), EC 2.3.1.0
   H+ + Malonyl-acyl-carrierprotein- + 6-methyl-octanoyl-ACP => CO2 + ACP + 8-methyl-3-oxo-decanoyl-ACP  (cytosol)
   Genes: peg_1187 and peg_1156

114. 8-methyl-3-oxo-decanoyl-ACP:NADP+ oxidoreductase, EC 1.1.1.0
   H+ + NADPH + 8-methyl-3-oxo-decanoyl-ACP <=> NADP + 8-methyl-3-hydroxy-decanoyl-ACP  (cytosol)
   Genes: peg_1259

115. 8-methyl-3-hydroxy-decanoyl-ACP hydro-lyase, EC 4.2.1.0
   8-methyl-3-hydroxy-decanoyl-ACP <=> H2O + 8-methyl-trans-dec-2-enoyl-ACP  (cytosol)
   Genes: peg_1202

116. 8-methyl-trans-dec-2-enoyl-ACP:NAD+ oxidoreductase (A-specific), EC 1.3.1.0
   H+ + NADH + 8-methyl-trans-dec-2-enoyl-ACP => 8-methyl-decanoyl-ACP + NAD  (cytosol)
   Genes: peg_552

117. 8-methyl-decanoyl-ACP:malonyl-[acyl-carrier-protein] C-acyltransferase (decarboxylating), EC 2.3.1.0
   8-methyl-decanoyl-ACP + H+ + Malonyl-acyl-carrierprotein- => CO2 + ACP + 10-methyl-3-oxo-dodecanoyl-ACP  (cytosol)
   Genes: peg_1187 and peg_1156

118. 10-methyl-3-oxo-dodecanoyl-ACP:NADP+ oxidoreductase, EC 1.1.1.0
   H+ + NADPH + 10-methyl-3-oxo-dodecanoyl-ACP <=> 10-methyl-3-hydroxy-dodecanoyl-ACP + NADP  (cytosol)
   Genes: peg_1259

119. 10-methyl-3-hydroxy-dodecanoyl-ACP hydro-lyase, EC 4.2.1.0
   10-methyl-3-hydroxy-dodecanoyl-ACP <=> 10-methyl-trans-dodec-2-enoyl-ACP + H2O  (cytosol)
   Genes: peg_1202

120. 10-methyl-trans-dodec-2-enoyl-ACP:NAD+ oxidoreductase (A-specific), EC 1.3.1.0
   10-methyl-trans-dodec-2-enoyl-ACP + H+ + NADH => 10-methyl-dodecanoyl-ACP + NAD  (cytosol)
   Genes: peg_552

121. 10-methyl-dodecanoyl-ACP:malonyl-[acyl-carrier-protein] C-acyltransferase (decarboxylating), EC 2.3.1.0
   10-methyl-dodecanoyl-ACP + H+ + Malonyl-acyl-carrierprotein- => CO2 + ACP + 12-methyl-3-oxo-tetra-decanoyl-ACP  (cytosol)
   Genes: peg_1187 and peg_1156